A KEGG organism pathway
Organism: Schaalia zhouxuedongae ZJ405
Projected from a reference pathway through KEGG orthologs, so not all of it need apply to this organism.
Only part of this genome's gene assignments is listed here.

Reactions
UDP-glucose <=> UDP-alpha-D-galactose (R00291, EC 5.1.3.2). Catalysed by UDP-glucose 4-epimerase: galE (G7Y41_02300).

Name of this pathway: Biosynthesis of nucleotide sugars - Schaalia zhouxuedongae ZJ405
KEGG pathway szu01250
Class: Pathway map

Modules complete in this genome
UDP-Galf biosynthesis, UDP-Glc => UDP-Galf (M01004)
